Cardiolipin Biosynthesis CL(14:0/16:0/i-16:0/i-19:0) (SMP0274425)

Organism: Mus musculus
Category: Metabolite Pathway / Metabolic

Summary
Cardiolipin (CL) is an important component of the inner mitochondrial membrane where it constitutes about 20% of the total lipid composition. It is essential for the optimal function of numerous enzymes that are involved in mitochondrial energy metabolism (Wikipedia). Cardiolipin biosynthesis occurs mainly in the mitochondria, but there also exists an alternative synthesis route for CDP-diacylglycerol that takes place in the endoplasmic reticulum. This second route may supplement this pathway. All membrane-localized enzymes are coloured dark green in the image. First, dihydroxyacetone phosphate (or glycerone phosphate) from glycolysis is used by the cytosolic enzyme glycerol-3-phosphate dehydrogenase [NAD(+)] to synthesize sn-glycerol 3-phosphate. Second, the mitochondrial outer membrane enzyme glycerol-3-phosphate acyltransferase esterifies an acyl-group to the sn-1 position of sn-glycerol 3-phosphate to form 1-acyl-sn-glycerol 3-phosphate (lysophosphatidic acid or LPA). Third, the enzyme 1-acyl-sn-glycerol-3-phosphate acyltransferase converts LPA into phosphatidic acid (PA or 1,2-diacyl-sn-glycerol 3-phosphate) by esterifying an acyl-group to the sn-2 position of the glycerol backbone. PA is then transferred to the inner mitochondrial membrane to continue cardiolipin synthesis. Fourth, magnesium-dependent phosphatidate cytidylyltransferase catalyzes the conversion of PA into CDP-diacylglycerol. Fifth, CDP-diacylglycerol--glycerol-3-phosphate 3-phosphatidyltransferase synthesizes phosphatidylglycerophosphate (PGP). Sixth, phosphatidylglycerophosphatase and protein-tyrosine phosphatase dephosphorylates PGP to form phosphatidylglycerol (PG). Last, cardiolipin synthase catalyzes the synthesis of cardiolipin by transferring a phosphatidyl group from a second CDP-diacylglycerol to PG. It requires a divalent metal cation cofactor.

References
PMID 3027100, PMID 3755721, PMID 3015943, PMID 1721057, PMID 16682971, PMID 16141072